Cell Envelope Biosynthesis in Acetivibrio ethanolgignens ACET 33324
Subsystem of EMBL GEMs Acetivibrio ethanolgignens ACET 33324, a genome-scale metabolic model of Acetivibrio ethanolgignens ACET 33324. It holds 89 reactions and 28 genes.
The model file names no subsystems; reactions are grouped by the subsystem or pathway that their identifiers have in BiGG, VMH, KEGG or MetaCyc, so a group may be only a fragment of its pathway.

1. 3-oxoacyl-[acyl-carrier-protein] reductase (n-C4:0), EC 1.1.1.100
   Acetoacetyl-ACP + H+ + NADPH <-> (3R)-3-Hydroxyacyl-[acyl-carrier protein] + NADP+  (cytosol)
   Genes: WP_058352878.1 or WP_058353424.1 or WP_058353967.1

2. 3-hydroxyacyl-[acyl-carrier-protein] dehydratase (n-C4:0), EC 4.2.1.58
   (3R)-3-Hydroxyacyl-[acyl-carrier protein] -> But-2-enoyl-[acyl-carrier protein] + H2O  (cytosol)
   Genes: WP_058353421.1

3. Enoyl-[acyl-carrier-protein] reductase (NADH) (n-C4:0), EC 2.3.1.-
   But-2-enoyl-[acyl-carrier protein] + H+ + NADH -> Butyryl-ACP (n-C4:0ACP) + NAD+  (cytosol)
   Genes: WP_058353426.1

4. 3-oxoacyl-[acyl-carrier-protein] synthase (n-C6:0), EC 2.3.1.86
   Butyryl-ACP (n-C4:0ACP) + H+ + Malonyl-[acyl-carrier protein] -> 3-Oxohexanoyl-[acyl-carrier protein] + Acyl carrier protein + CO2  (cytosol)
   Genes: WP_058353423.1 or WP_058353428.1

5. 3-oxoacyl-[acyl-carrier-protein] reductase (n-C6:0), EC 2.3.1.86
   3-Oxohexanoyl-[acyl-carrier protein] + H+ + NADPH <-> (R)-3-Hydroxyhexanoyl-[acyl-carrier protein] + NADP+  (cytosol)
   Genes: WP_058352878.1 or WP_058353424.1 or WP_058353967.1

6. 3-hydroxyacyl-[acyl-carrier-protein] dehydratase (n-C6:0), EC 4.2.1.59
   (R)-3-Hydroxyhexanoyl-[acyl-carrier protein] -> H2O + Trans-Hex-2-enoyl-[acyl-carrier protein]  (cytosol)
   Genes: WP_058353421.1

7. Enoyl-[acyl-carrier-protein] reductase (NADH) (n-C6:0), EC 2.3.1.-
   H+ + NADH + Trans-Hex-2-enoyl-[acyl-carrier protein] -> Hexanoyl-ACP (n-C6:0ACP) + NAD+  (cytosol)
   Genes: WP_058353426.1

8. 3-oxoacyl-[acyl-carrier-protein] synthase (n-C8:0), EC 2.3.1.86
   H+ + Hexanoyl-ACP (n-C6:0ACP) + Malonyl-[acyl-carrier protein] -> 3-Oxooctanoyl-[acyl-carrier protein] + Acyl carrier protein + CO2  (cytosol)
   Genes: WP_058353423.1 or WP_058353428.1

9. 3-oxoacyl-[acyl-carrier-protein] reductase (n-C8:0), EC 2.3.1.86
   3-Oxooctanoyl-[acyl-carrier protein] + H+ + NADPH <-> (R)-3-Hydroxyoctanoyl-[acyl-carrier protein] + NADP+  (cytosol)
   Genes: WP_058352878.1 or WP_058353424.1 or WP_058353967.1

10. 3-hydroxyacyl-[acyl-carrier-protein] dehydratase (n-C8:0), EC 4.2.1.59
   (R)-3-Hydroxyoctanoyl-[acyl-carrier protein] -> H2O + Trans-Oct-2-enoyl-[acyl-carrier protein]  (cytosol)
   Genes: WP_058353421.1

11. Enoyl-[acyl-carrier-protein] reductase (NADH) (n-C8:0), EC 2.3.1.-
   H+ + NADH + Trans-Oct-2-enoyl-[acyl-carrier protein] -> NAD+ + Octanoyl-ACP (n-C8:0ACP)  (cytosol)
   Genes: WP_058353426.1

12. 3-oxoacyl-[acyl-carrier-protein] synthase (n-C10:0), EC 2.3.1.86
   H+ + Malonyl-[acyl-carrier protein] + Octanoyl-ACP (n-C8:0ACP) -> 3-Oxodecanoyl-[acyl-carrier protein] + Acyl carrier protein + CO2  (cytosol)
   Genes: WP_058353423.1 or WP_058353428.1

13. 3-oxoacyl-[acyl-carrier-protein] reductase (n-C10:0), EC 2.3.1.86
   3-Oxodecanoyl-[acyl-carrier protein] + H+ + NADPH <-> (R)-3-Hydroxydecanoyl-[acyl-carrier protein] + NADP+  (cytosol)
   Genes: WP_058352878.1 or WP_058353424.1 or WP_058353967.1

14. 3-hydroxyacyl-[acyl-carrier-protein] dehydratase (n-C10:0), EC 4.2.1.59
   (R)-3-Hydroxydecanoyl-[acyl-carrier protein] -> H2O + Trans-Dec-2-enoyl-[acyl-carrier protein]  (cytosol)
   Genes: WP_058353421.1

15. Enoyl-[acyl-carrier-protein] reductase (NADH) (n-C10:0), EC 2.3.1.-
   H+ + NADH + Trans-Dec-2-enoyl-[acyl-carrier protein] -> Decanoyl-ACP (n-C10:0ACP) + NAD+  (cytosol)
   Genes: WP_058353426.1

16. 3-oxoacyl-[acyl-carrier-protein] synthase (n-C12:0), EC 2.3.1.86
   Decanoyl-ACP (n-C10:0ACP) + H+ + Malonyl-[acyl-carrier protein] -> 3-Oxododecanoyl-[acyl-carrier protein] + Acyl carrier protein + CO2  (cytosol)
   Genes: WP_058353423.1 or WP_058353428.1

17. 3-oxoacyl-[acyl-carrier-protein] reductase (n-C12:0), EC 2.3.1.86
   3-Oxododecanoyl-[acyl-carrier protein] + H+ + NADPH <-> (R)-3-Hydroxydodecanoyl-[acyl-carrier protein] + NADP+  (cytosol)
   Genes: WP_058352878.1 or WP_058353424.1 or WP_058353967.1

18. 3-hydroxyacyl-[acyl-carrier-protein] dehydratase (n-C12:0), EC 4.2.1.59
   (R)-3-Hydroxydodecanoyl-[acyl-carrier protein] -> H2O + Trans-Dodec-2-enoyl-[acyl-carrier protein]  (cytosol)
   Genes: WP_058353421.1

19. Enoyl-[acyl-carrier-protein] reductase (NADH) (n-C12:0), EC 2.3.1.-
   H+ + NADH + Trans-Dodec-2-enoyl-[acyl-carrier protein] -> Dodecanoyl-ACP (n-C12:0ACP) + NAD+  (cytosol)
   Genes: WP_058353426.1

20. 3-oxoacyl-[acyl-carrier-protein] synthase (n-C14:0), EC 2.3.1.86
   Dodecanoyl-ACP (n-C12:0ACP) + H+ + Malonyl-[acyl-carrier protein] -> 3-Oxotetradecanoyl-[acyl-carrier protein] + Acyl carrier protein + CO2  (cytosol)
   Genes: WP_058353423.1 or WP_058353428.1

21. 3-oxoacyl-[acyl-carrier-protein] reductase (n-C14:0), EC 2.3.1.86
   3-Oxotetradecanoyl-[acyl-carrier protein] + H+ + NADPH <-> (R)-3-Hydroxytetradecanoyl-[acyl-carrier protein] + NADP+  (cytosol)
   Genes: WP_058352878.1 or WP_058353424.1 or WP_058353967.1

22. 3-hydroxyacyl-[acyl-carrier-protein] dehydratase (n-C14:0), EC 4.2.1.59
   (R)-3-Hydroxytetradecanoyl-[acyl-carrier protein] -> H2O + Trans-Tetradec-2-enoyl-[acyl-carrier protein]  (cytosol)
   Genes: WP_058353421.1

23. Enoyl-[acyl-carrier-protein] reductase (NADH) (n-C14:0), EC 2.3.1.-
   H+ + NADH + Trans-Tetradec-2-enoyl-[acyl-carrier protein] -> Myristoyl-ACP (n-C14:0ACP) + NAD+  (cytosol)
   Genes: WP_058353426.1

24. 3-oxoacyl-[acyl-carrier-protein] synthase (n-C16:0), EC 2.3.1.86
   H+ + Malonyl-[acyl-carrier protein] + Myristoyl-ACP (n-C14:0ACP) -> 3-Oxohexadecanoyl-[acyl-carrier protein] + Acyl carrier protein + CO2  (cytosol)
   Genes: WP_058353423.1 or WP_058353428.1

25. 3-oxoacyl-[acyl-carrier-protein] reductase (n-C16:0), EC 2.3.1.86
   3-Oxohexadecanoyl-[acyl-carrier protein] + H+ + NADPH <-> R-3-hydroxypalmitoyl-[acyl-carrier protein] + NADP+  (cytosol)
   Genes: WP_058352878.1 or WP_058353424.1 or WP_058353967.1

26. 3-hydroxyacyl-[acyl-carrier-protein] dehydratase (n-C16:0), EC 4.2.1.59
   R-3-hydroxypalmitoyl-[acyl-carrier protein] -> H2O + Trans-Hexadec-2-enoyl-[acyl-carrier protein]  (cytosol)
   Genes: WP_058353421.1

27. Enoyl-[acyl-carrier-protein] reductase (NADH) (n-C16:0), EC 1.3.1.9
   H+ + NADH + Trans-Hexadec-2-enoyl-[acyl-carrier protein] -> NAD+ + Palmitoyl-ACP (n-C16:0ACP)  (cytosol)
   Genes: WP_058353426.1

28. 3-oxoacyl-[acyl-carrier-protein] synthase (n-C18:0), EC 2.3.1.41
   H+ + Malonyl-[acyl-carrier protein] + Palmitoyl-ACP (n-C16:0ACP) -> 3-Oxooctadecanoyl-[acyl-carrier protein] + Acyl carrier protein + CO2  (cytosol)
   Genes: WP_058353423.1 or WP_058353428.1

29. 3-oxoacyl-[acyl-carrier-protein] reductase (n-C18:0), EC 1.1.1.100
   3-Oxooctadecanoyl-[acyl-carrier protein] + H+ + NADPH <-> (R)-3-Hydroxyoctadecanoyl-[acyl-carrier protein] + NADP+  (cytosol)
   Genes: WP_058352878.1 or WP_058353424.1 or WP_058353967.1

30. 3-hydroxyacyl-[acyl-carrier-protein] dehydratase (n-C18:0), EC 4.2.1.61
   (R)-3-Hydroxyoctadecanoyl-[acyl-carrier protein] -> H2O + Trans-octadec-2-enoyl-[acyl-carrier protein]  (cytosol)
   Genes: WP_058353421.1

31. Enoyl-[acyl-carrier-protein] reductase (NADH) (n-C18:0), EC 1.3.1.9
   H+ + NADH + Trans-octadec-2-enoyl-[acyl-carrier protein] -> NAD+ + Octadecanoyl-ACP (n-C18:0ACP)  (cytosol)
   Genes: WP_058353426.1

32. Acyl-[acyl-carrier-protein] synthetase (n-C14:0), EC 6.2.1.20
   Acyl carrier protein + ATP + Tetradecanoate (n-C14:0) -> AMP + Myristoyl-ACP (n-C14:0ACP) + Diphosphate  (cytosol)

33. Acyl-[acyl-carrier-protein] synthetase  (n-C16:0), EC 6.2.1.20
   Acyl carrier protein + ATP + Hexadecanoate (n-C16:0) -> AMP + Palmitoyl-ACP (n-C16:0ACP) + Diphosphate  (cytosol)

34. Acyl-[acyl-carrier-protein] synthetase  (n-C16:1)
   Acyl carrier protein + ATP + Hexadecenoate (n-C16:1) -> AMP + Cis-hexadec-9-enoyl-[acyl-carrier protein] (n-C16:1) + Diphosphate  (cytosol)

35. 3-oxoacyl-[acyl-carrier-protein] synthase (n-C18:1), EC 2.3.1.179
   H+ + Cis-hexadec-9-enoyl-[acyl-carrier protein] (n-C16:1) + Malonyl-[acyl-carrier protein] -> 3-oxo-cis-vacc-11-enoyl-[acyl-carrier protein] + Acyl carrier protein + CO2  (cytosol)
   Genes: WP_058353423.1 or WP_058353428.1

36. 3-oxoacyl-[acyl-carrier-protein] reductase (n-C18:1), EC 1.1.1.100
   3-oxo-cis-vacc-11-enoyl-[acyl-carrier protein] + H+ + NADPH -> (R)-3-hydroxy-cis-vacc-11-enoyl-[acyl-carrier protein] + NADP+  (cytosol)
   Genes: WP_058352878.1 or WP_058353424.1 or WP_058353967.1

37. 3-hydroxyacyl-[acyl-carrier-protein] dehydratase (n-C18:1), EC 4.2.1.61
   (R)-3-hydroxy-cis-vacc-11-enoyl-[acyl-carrier protein] -> H2O + Trans-3-cis-11-vacceoyl-[acyl-carrier protein]  (cytosol)
   Genes: WP_058353421.1

38. Enoyl-[acyl-carrier-protein] reductase (NADH) (n-C18:1), EC 1.3.1.9
   H+ + NADH + Trans-3-cis-11-vacceoyl-[acyl-carrier protein] -> NAD+ + Cis-octadec-11-enoyl-[acyl-carrier protein] (n-C18:1)  (cytosol)
   Genes: WP_058353426.1

39. Acyl-[acyl-carrier-protein] synthetase  (n-C18:1)
   Acyl carrier protein + ATP + Octadecenoate (n-C18:1) -> AMP + Cis-octadec-11-enoyl-[acyl-carrier protein] (n-C18:1) + Diphosphate  (cytosol)

40. Acyl-[acyl-carrier-protein] synthetase  (n-C18:0), EC 6.2.1.20
   Acyl carrier protein + ATP + Octadecanoate (n-C18:0) -> AMP + Octadecanoyl-ACP (n-C18:0ACP) + Diphosphate  (cytosol)

41. Acyl-[acyl-carrier-protein] synthetase  (n-C12:0), EC 6.2.1.
   Acyl carrier protein + ATP + Dodecanoate (n-C12:0) -> AMP + Dodecanoyl-ACP (n-C12:0ACP) + Diphosphate  (cytosol)

42. Trans-2-decenoyl-ACP isomerase
   Trans-Dec-2-enoyl-[acyl-carrier protein] <-> Cis-dec-3-enoyl-[acyl-carrier protein] (n-C10:1)  (cytosol)

43. 3-oxoacyl-[acyl-carrier-protein] synthase (n-C12:1), EC 2.3.1.41
   Cis-dec-3-enoyl-[acyl-carrier protein] (n-C10:1) + H+ + Malonyl-[acyl-carrier protein] -> 3-oxo-cis-dodec-5-enoyl-[acyl-carrier protein] + Acyl carrier protein + CO2  (cytosol)
   Genes: WP_058353423.1 or WP_058353428.1

44. 3-oxoacyl-[acyl-carrier-protein] reductase (n-C12:1), EC 1.1.1.100
   3-oxo-cis-dodec-5-enoyl-[acyl-carrier protein] + H+ + NADPH -> (R)-3-hydroxy-cis-dodec-5-enoyl-[acyl-carrier protein] + NADP+  (cytosol)
   Genes: WP_058352878.1 or WP_058353424.1 or WP_058353967.1

45. 3-hydroxyacyl-[acyl-carrier-protein] dehydratase (n-C12:1), EC 4.2.1.61
   (R)-3-hydroxy-cis-dodec-5-enoyl-[acyl-carrier protein] -> H2O + Trans-3-cis-5-dodecenoyl-[acyl-carrier protein]  (cytosol)
   Genes: WP_058353421.1

46. Enoyl-[acyl-carrier-protein] reductase (NADH) (n-C12:1), EC 1.3.1.9
   H+ + NADH + Trans-3-cis-5-dodecenoyl-[acyl-carrier protein] -> Cis-dodec-5-enoyl-[acyl-carrier protein] (n-C12:1) + NAD+  (cytosol)
   Genes: WP_058353426.1

47. 3-oxoacyl-[acyl-carrier-protein] synthase (n-C14:1), EC 2.3.1.41
   Cis-dodec-5-enoyl-[acyl-carrier protein] (n-C12:1) + H+ + Malonyl-[acyl-carrier protein] -> 3-oxo-cis-myristol-7-eoyl-[acyl-carrier protein] + Acyl carrier protein + CO2  (cytosol)
   Genes: WP_058353423.1 or WP_058353428.1

48. 3-oxoacyl-[acyl-carrier-protein] reductase (n-C14:1), EC 1.1.1.100
   3-oxo-cis-myristol-7-eoyl-[acyl-carrier protein] + H+ + NADPH -> (R)-3-hydroxy-cis-myristol-7-eoyl-[acyl-carrier protein] + NADP+  (cytosol)
   Genes: WP_058352878.1 or WP_058353424.1 or WP_058353967.1

49. 3-hydroxyacyl-[acyl-carrier-protein] dehydratase (n-C14:1), EC 4.2.1.61
   (R)-3-hydroxy-cis-myristol-7-eoyl-[acyl-carrier protein] -> H2O + Trans-3-cis-7-myristoleoyl-[acyl-carrier protein]  (cytosol)
   Genes: WP_058353421.1

50. Enoyl-[acyl-carrier-protein] reductase (NADH) (n-C14:1), EC 1.3.1.9
   H+ + NADH + Trans-3-cis-7-myristoleoyl-[acyl-carrier protein] -> NAD+ + Cis-tetradec-7-enoyl-[acyl-carrier protein] (n-C14:1)  (cytosol)
   Genes: WP_058353426.1

51. 3-oxoacyl-[acyl-carrier-protein] synthase (n-C16:1), EC 2.3.1.41
   H+ + Malonyl-[acyl-carrier protein] + Cis-tetradec-7-enoyl-[acyl-carrier protein] (n-C14:1) -> 3-oxo-cis-palm-9-eoyl-[acyl-carrier protein] + Acyl carrier protein + CO2  (cytosol)
   Genes: WP_058353423.1 or WP_058353428.1

52. 3-oxoacyl-[acyl-carrier-protein] reductase (n-C16:1), EC 1.1.1.100
   3-oxo-cis-palm-9-eoyl-[acyl-carrier protein] + H+ + NADPH -> (R)-3-hydroxy-cis-palm-9-eoyl-[acyl-carrier protein] + NADP+  (cytosol)
   Genes: WP_058352878.1 or WP_058353424.1 or WP_058353967.1

53. 3-hydroxyacyl-[acyl-carrier-protein] dehydratase (n-C16:1), EC 4.2.1.61
   (R)-3-hydroxy-cis-palm-9-eoyl-[acyl-carrier protein] -> H2O + Trans-3-cis-9-palmitoleoyl-[acyl-carrier protein]  (cytosol)
   Genes: WP_058353421.1

54. Enoyl-[acyl-carrier-protein] reductase (NADH) (n-C16:1), EC 1.3.1.9
   H+ + NADH + Trans-3-cis-9-palmitoleoyl-[acyl-carrier protein] -> Cis-hexadec-9-enoyl-[acyl-carrier protein] (n-C16:1) + NAD+  (cytosol)
   Genes: WP_058353426.1

55. Fatty-acyl-ACP hydrolase, EC 3.1.2.14
   H2O + Cis-tetradec-7-enoyl-[acyl-carrier protein] (n-C14:1) -> Acyl carrier protein + H+ + Tetradecenoate (n-C14:1)  (cytosol)

56. D-alanine-D-alanine ligase (reversible), EC 6.3.2.4
   2 D-Alanine + ATP <-> ADP + D-Alanyl-D-alanine + H+ + Phosphate  (cytosol)
   Genes: WP_058352066.1

57. UDP-N-acetylmuramoyl-L-alanyl-D-glutamyl-meso-2,6-diaminopimeloyl-D-alanyl-D-alanine synthetase, EC 6.3.2.10
   D-Alanyl-D-alanine + ATP + UDP-N-acetylmuramoyl-L-alanyl-D-gamma-glutamyl-meso-2,6-diaminopimelate -> ADP + H+ + Phosphate + UDP-N-acetylmuramoyl-L-alanyl-D-glutamyl-meso-2,6-diaminopimeloyl-D-alanyl-D-alanine  (cytosol)
   Genes: WP_058353117.1

58. Phospho-N-acetylmuramoyl-pentapeptide-transferase (meso-2,6-diaminopimelate), EC 2.7.8.13
   Undecaprenyl phosphate + UDP-N-acetylmuramoyl-L-alanyl-D-glutamyl-meso-2,6-diaminopimeloyl-D-alanyl-D-alanine -> Undecaprenyl-diphospho-N-acetylmuramoyl-L-alanyl-D-glutamyl-meso-2,6-diaminopimeloyl-D-alanyl-D-alanine + UMP  (cytosol)
   Genes: WP_058353137.1

59. UDP-N-acetylglucosamine-N-acetylmuramyl-(pentapeptide)pyrophosphoryl-undecaprenol N-acetylglucosamine transferase, EC 2.4.1.227
   UDP-N-acetyl-D-glucosamine + Undecaprenyl-diphospho-N-acetylmuramoyl-L-alanyl-D-glutamyl-meso-2,6-diaminopimeloyl-D-alanyl-D-alanine -> H+ + Undecaprenyl-diphospho-N-acetylmuramoyl-(N-acetylglucosamine)-L-ala-D-glu-meso-2,6-diaminopimeloyl-D-ala-D-ala + UDP  (cytosol)
   Genes: WP_058351444.1

60. PBP substrate translocator
   Undecaprenyl-diphospho-N-acetylmuramoyl-(N-acetylglucosamine)-L-ala-D-glu-meso-2,6-diaminopimeloyl-D-ala-D-ala [cytosol] <-> Undecaprenyl-diphospho-N-acetylmuramoyl-(N-acetylglucosamine)-L-ala-D-glu-meso-2,6-diaminopimeloyl-D-ala-D-ala [extracellular space]

61. Murein polymerizing transglycosylase 2 (three linked units)
   Two linked disacharide pentapeptide murein units (uncrosslinked, middle of chain) + Undecaprenyl-diphospho-N-acetylmuramoyl-(N-acetylglucosamine)-L-ala-D-glu-meso-2,6-diaminopimeloyl-D-ala-D-ala -> H+ + Three linked disacharide pentapeptide murein units (uncrosslinked, middle of chain) + Undecaprenyl diphosphate  (extracellular space)
   Genes: WP_083504181.1

62. Murein crosslinking transpeptidase 1A:(A2pm->D-ala) (periplasm)
   Three linked disacharide pentapeptide murein units (uncrosslinked, middle of chain) -> 2 D-Alanine + Three disacharide linked murein units (pentapeptide crosslinked tetrapeptide (A2pm->D-ala) tetrapeptide corsslinked tetrapeptide (A2pm->D-ala)) (middle of chain)  (extracellular space)
   Genes: WP_083504181.1

63. Murein D,D-carboxypeptidase (murein5px4px4p) (periplasm), EC 3.4.16.4
   H2O + Three disacharide linked murein units (pentapeptide crosslinked tetrapeptide (A2pm->D-ala) tetrapeptide corsslinked tetrapeptide (A2pm->D-ala)) (middle of chain) -> D-Alanine + Three disacharide linked murein units (tetrapeptide crosslinked tetrapeptide (A2pm->D-ala) & tetrapeptide corsslinked tetrapeptide (A2pm->D-ala)) (middle of chain)  (extracellular space)
   Genes: WP_058352572.1 or WP_058352984.1

64. Undecaprenyl-diphosphatase (periplasm)
   H2O + Undecaprenyl diphosphate -> H+ + Phosphate + Undecaprenyl phosphate  (extracellular space)
   Genes: WP_058354152.1

65. Murein polymerizing transglycosylase
   2 Undecaprenyl-diphospho-N-acetylmuramoyl-(N-acetylglucosamine)-L-ala-D-glu-meso-2,6-diaminopimeloyl-D-ala-D-ala -> 2 H+ + Two linked disacharide pentapeptide murein units (uncrosslinked, middle of chain) + 2 Undecaprenyl diphosphate  (extracellular space)
   Genes: WP_083504181.1

66. Murein crosslinking transpeptidase 1A:(A2pm->D-ala) (periplasm)
   Two linked disacharide pentapeptide murein units (uncrosslinked, middle of chain) -> D-Alanine + Two disacharide linked murein units, pentapeptide crosslinked tetrapeptide (A2pm->D-ala) (middle of chain)  (extracellular space)
   Genes: WP_083504181.1

67. Murein D,D-carboxypeptidase (murein5px4p) (periplasm), EC 3.4.16.4
   H2O + Two disacharide linked murein units, pentapeptide crosslinked tetrapeptide (A2pm->D-ala) (middle of chain) -> D-Alanine + Two disacharide linked murein units, tetrapeptide corsslinked tetrapeptide (A2pm->D-ala) (middle of chain)  (extracellular space)
   Genes: WP_058352572.1 or WP_058352984.1

68. Murein crosslinking transpeptidase 1B:(A2pm->A2pm) (periplasm)
   Two linked disacharide pentapeptide murein units (uncrosslinked, middle of chain) -> D-Alanyl-D-alanine + Two disacharide linked murein units, pentapeptide corsslinked tripeptide (A2pm->A2pm) (middle of chain)  (extracellular space)
   Genes: WP_083504181.1

69. Murein D,D-carboxypeptidase (murein5p5p) (periplasm), EC 3.4.16.4
   H2O + Two linked disacharide pentapeptide murein units (uncrosslinked, middle of chain) -> D-Alanine + Two linked disacharide pentapeptide and tetrapeptide murein units (uncrosslinked, middle of chain)  (extracellular space)
   Genes: WP_058352572.1 or WP_058352984.1

70. Murein D,D-carboxypeptidase (murein5p4p) (periplasm), EC 3.4.16.4
   H2O + Two linked disacharide pentapeptide and tetrapeptide murein units (uncrosslinked, middle of chain) -> D-Alanine + Two linked disacharide tetrapeptide murein units (uncrosslinked, middle of chain)  (extracellular space)
   Genes: WP_058352572.1 or WP_058352984.1

71. Fatty-acid-CoA thioesterase (octadecenoate)
   H2O + Octadecenoyl-CoA (n-C18:1CoA) -> CoA + H+ + Octadecenoate (n-C18:1)  (cytosol)

72. Fatty-acid-CoA ligase (tetradecenoate transport via vectoral Co-A coupling)
   ATP [cytosol] + CoA [cytosol] + H+ [periplasm] + Tetradecenoate (n-C14:1) [periplasm] -> AMP [cytosol] + H+ [cytosol] + Diphosphate [cytosol] + Tetradecenoyl-CoA (n-C14:1CoA) [cytosol]

73. Fatty-acid-CoA ligase (hexadecenoate transport via vectoral Co-A coupling)
   ATP [cytosol] + CoA [cytosol] + H+ [periplasm] + Hexadecenoate (n-C16:1) [periplasm] -> AMP [cytosol] + H+ [cytosol] + Hexadecenoyl-CoA (n-C16:1CoA) [cytosol] + Diphosphate [cytosol]

74. Fatty-acid-CoA thioesterase (hexadecenoate)
   H2O + Hexadecenoyl-CoA (n-C16:1CoA) -> CoA + H+ + Hexadecenoate (n-C16:1)  (cytosol)

75. Fatty-acid-CoA ligase (octadecanoate transport via vectoral Co-A coupling)
   ATP [cytosol] + CoA [cytosol] + H+ [periplasm] + Octadecanoate (n-C18:0) [periplasm] -> AMP [cytosol] + H+ [cytosol] + Diphosphate [cytosol] + Stearoyl-CoA (n-C18:0CoA) [cytosol]

76. Glucosamine-1-phosphate N-acetyltransferase, EC 2.3.1.157
   Acetyl-CoA + D-Glucosamine 1-phosphate -> N-Acetyl-D-glucosamine 1-phosphate + CoA + H+  (cytosol)
   Genes: WP_058352959.1 or WP_058353358.1

77. UDP-N-acetylglucosamine diphosphorylase, EC 2.7.7.23
   N-Acetyl-D-glucosamine 1-phosphate + H+ + UTP -> Diphosphate + UDP-N-acetyl-D-glucosamine  (cytosol)
   Genes: WP_058352959.1 or WP_058353358.1

78. UDP-N-acetylglucosamine 1-carboxyvinyltransferase, EC 2.5.1.7
   Phosphoenolpyruvate + UDP-N-acetyl-D-glucosamine -> Phosphate + UDP-N-acetyl-3-O-(1-carboxyvinyl)-D-glucosamine  (cytosol)
   Genes: WP_058352546.1 or WP_058353140.1

79. UDP-N-acetylenolpyruvoylglucosamine reductase, EC 1.3.1.98
   H+ + NADPH + UDP-N-acetyl-3-O-(1-carboxyvinyl)-D-glucosamine -> NADP+ + UDP-N-acetylmuramate  (cytosol)
   Genes: WP_058353792.1

80. UDP-N-acetylmuramoyl-L-alanine synthetase, EC 6.3.2.8
   L-Alanine + ATP + UDP-N-acetylmuramate -> ADP + H+ + Phosphate + UDP-N-acetylmuramoyl-L-alanine  (cytosol)
   Genes: WP_058353654.1

81. UDP-N-acetylmuramoyl-L-alanyl-D-glutamate synthetase, EC 6.3.2.9
   ATP + D-Glutamate + UDP-N-acetylmuramoyl-L-alanine -> ADP + H+ + Phosphate + UDP-N-acetylmuramoyl-L-alanyl-D-glutamate  (cytosol)
   Genes: WP_058353138.1

82. UDP-N-acetylmuramoyl-L-alanyl-D-glutamyl-meso-2,6-diaminopimelate synthetase, EC 6.3.2.13
   Meso-2,6-Diaminoheptanedioate + ATP + UDP-N-acetylmuramoyl-L-alanyl-D-glutamate -> ADP + H+ + Phosphate + UDP-N-acetylmuramoyl-L-alanyl-D-gamma-glutamyl-meso-2,6-diaminopimelate  (cytosol)
   Genes: WP_058353151.1

83. Glutamine-fructose-6-phosphate transaminase, EC 2.6.1.16
   D-Fructose 6-phosphate + L-Glutamine -> D-Glucosamine 6-phosphate + L-Glutamate  (cytosol)
   Genes: WP_058353375.1

84. Phosphoglucosamine mutase, EC 5.4.2.10
   D-Glucosamine 1-phosphate <-> D-Glucosamine 6-phosphate  (cytosol)
   Genes: WP_058352825.1

85. Glutamate racemase, EC 5.1.1.3
   D-Glutamate <-> L-Glutamate  (cytosol)
   Genes: WP_058352067.1

86. Murein D,D-carboxypeptidase (murein5p3p) (periplasm), EC 3.4.16.4
   H2O + Two linked disacharide pentapeptide and tripeptide murein units (uncrosslinked, middle of chain) -> D-Alanine + Two linked disacharide tetrapeptide and tripeptide murein units (uncrosslinked, middle of chain)  (extracellular space)
   Genes: WP_058352572.1 or WP_058352984.1

87. DTDP-4-dehydrorhamnose reductase, EC 1.1.1.133
   DTDP-4-dehydro-6-deoxy-L-mannose + H+ + NADPH -> DTDP-L-rhamnose + NADP+  (cytosol)
   Genes: WP_058352783.1

88. Undecaprenyl-diphosphatase
   H2O + Undecaprenyl diphosphate -> H+ + Phosphate + Undecaprenyl phosphate  (cytosol)
   Genes: WP_058354152.1

89. UDPglucose 6-dehydrogenase, EC 1.1.1.22
   H2O + 2 NAD+ + UDPglucose -> 3 H+ + 2 NADH + UDP-D-glucuronate  (cytosol)
   Genes: WP_058354302.1